GCA_002925905.1 (dienerlab/2026_strain_course): 8-amino-7-oxononanoate biosynthesis I
Organism: an organism or community that the file does not name
76 reactions and 12 genes.

1. 6-Carboxyhexanoyl-CoA:L-alanine C-carboxyhexanoyltransferase (decarboxylating), EC 2.3.1.47
   H+ + L-Alanine + Pimeloyl-CoA -> CO2 + CoA + 8-Amino-7-oxononanoate  (cytosol)
   Genes: PRDB01000001_1_71 or PRDB01000013_1_37

2. Dodecanoyl-[acyl-carrier protein]:malonyl-CoA C-acyltransferase(decarboxylating, oxoacyl- and enoyl-reducing), EC 1.3.1.9
   H+ + NADH + (2E)-Dodecenoyl-[acp] -> NAD + Dodecanoyl-ACP  (cytosol)
   Genes: PRDB01000002_1_336 or PRDB01000021_1_31

3. dodecanoyl-[acyl-carrier-protein]:malonyl-[acyl-carrier-protein] C-acyltransferase (decarboxylating), EC 2.3.1.179, 2.3.1.41
   H+ + Dodecanoyl-ACP + Malonyl-acyl-carrierprotein- -> CO2 + 3-oxotetradecanoyl-acp + ACP  (cytosol)
   Genes: PRDB01000002_1_336 or PRDB01000009_1_46 or PRDB01000011_1_113 or PRDB01000011_1_117 or PRDB01000020_1_105

4. (3R)-3-Hydroxytetradecanoyl-[acyl-carrier-protein]:NADP+ oxidoreductase, EC 1.1.1.100
   NADP + HMA <-> H+ + NADPH + 3-oxotetradecanoyl-acp  (cytosol)
   Genes: PRDB01000002_1_336 or PRDB01000004_1_486 or PRDB01000011_1_115

5. (3R)-3-Hydroxybutanoyl-[acyl-carrier-protein] hydro-lyase, EC 4.2.1.59
   (R)-3-Hydroxybutanoyl-[acyl-carrier protein] -> H2O + But-2-enoyl-[acyl-carrier protein]  (cytosol)
   Genes: PRDB01000001_1_1161 or PRDB01000017_1_95

6. Butyryl-[acyl-carrier protein]:malonyl-CoA C-acyltransferase(decarboxylating, oxoacyl- and enoyl-reducing), EC 1.3.1.9
   H+ + NADH + But-2-enoyl-[acyl-carrier protein] -> NAD + Butyryl-ACP  (cytosol)
   Genes: PRDB01000002_1_336 or PRDB01000021_1_31

7. butyryl-[acyl-carrier protein]:malonyl-[acyl-carrier-protein] C-acyltransferase (decarboxylating), EC 2.3.1.179, 2.3.1.41
   H+ + Butyryl-ACP + Malonyl-acyl-carrierprotein- -> CO2 + 3-Oxohexanoyl-[acp] + ACP  (cytosol)
   Genes: PRDB01000002_1_336 or PRDB01000009_1_46 or PRDB01000011_1_113 or PRDB01000011_1_117 or PRDB01000020_1_105

8. (3R)-3-Hydroxyhexanoyl-[acyl-carrier-protein]:NADP+ oxidoreductase, EC 1.1.1.100
   NADP + D-3-Hydroxyhexanoyl-[acp] <-> H+ + NADPH + 3-Oxohexanoyl-[acp]  (cytosol)
   Genes: PRDB01000002_1_336 or PRDB01000004_1_486 or PRDB01000011_1_115

9. 3-hydroxyacyl-[acyl-carrier-protein] dehydratase (n-C4:0), EC 4.2.1.59
   (R)-3-Hydroxyacyl-[acyl-carrier protein] <-> H2O + But-2-enoyl-[acyl-carrier protein]  (cytosol)
   Genes: PRDB01000001_1_1161 or PRDB01000017_1_95

10. (3R)-3-Hydroxybutanoyl-[acyl-carrier-protein] hydro-lyase, EC 4.2.1.59
   D-3-Hydroxyhexanoyl-[acp] <-> H2O + (2E)-Hexenoyl-[acp]  (cytosol)
   Genes: PRDB01000001_1_1161 or PRDB01000002_1_336 or PRDB01000017_1_95

11. Hexanoyl-[acyl-carrier protein]:malonyl-CoA C-acyltransferase(decarboxylating, oxoacyl- and enoyl-reducing), EC 1.3.1.9
   H+ + NADH + (2E)-Hexenoyl-[acp] -> NAD + Hexanoyl-ACP  (cytosol)
   Genes: PRDB01000002_1_336 or PRDB01000021_1_31

12. hexanoyl-[acyl-carrier protein]:malonyl-[acyl-carrier-protein] C-acyltransferase (decarboxylating), EC 2.3.1.179, 2.3.1.41
   H+ + Hexanoyl-ACP + Malonyl-acyl-carrierprotein- -> CO2 + 3-oxooctanoyl-acp + ACP  (cytosol)
   Genes: PRDB01000002_1_336 or PRDB01000009_1_46 or PRDB01000011_1_113 or PRDB01000011_1_117 or PRDB01000020_1_105

13. (3R)-3-Hydroxyoctanoyl-[acyl-carrier-protein]:NADP+ oxidoreductase, EC 1.1.1.100
   NADP + (R)-3-Hydroxyoctanoyl-[acyl-carrier protein] <-> H+ + NADPH + 3-oxooctanoyl-acp  (cytosol)
   Genes: PRDB01000002_1_336 or PRDB01000004_1_486 or PRDB01000011_1_115

14. (3R)-3-Hydroxypalmitoyl-[acyl-carrier-protein] hydro-lyase, EC 4.2.1.59
   R-3-hydroxypalmitoyl-acyl-carrierprotein- <-> H2O + (2E)-Hexadecenoyl-[acp]  (cytosol)
   Genes: PRDB01000001_1_1161 or PRDB01000002_1_336 or PRDB01000017_1_95

15. Hexadecanoyl-[acyl-carrier protein]:malonyl-CoA C-acyltransferase(decarboxylating, oxoacyl- and enoyl-reducing), EC 1.3.1.9
   H+ + NADH + (2E)-Hexadecenoyl-[acp] -> NAD + hexadecanoyl-acp  (cytosol)
   Genes: PRDB01000002_1_336 or PRDB01000021_1_31

16. trans hexadecenoyl-[acp] reductase, EC 1.3.1.9
   H+ + NADH + (2E)-Hexadecenoyl-[acp] -> NAD + Palmitoyl-ACP  (cytosol)
   Genes: PRDB01000021_1_31

17. 3-oxoacyl-[acyl-carrier-protein] synthase (n-C18:0), EC 2.3.1.179, 2.3.1.41
   H+ + Malonyl-acyl-carrierprotein- + Palmitoyl-ACP -> CO2 + ACP + 3-Oxooctadecanoyl-[acyl-carrier protein]  (cytosol)
   Genes: PRDB01000009_1_46 or PRDB01000011_1_113 or PRDB01000020_1_105

18. 3-oxoacyl-[acyl-carrier-protein] reductase (n-C18:0), EC 1.1.1.100
   H+ + NADPH + 3-Oxooctadecanoyl-[acyl-carrier protein] <-> NADP + R-3-Hydroxyoctadecanoyl-acyl-carrierprotein-  (cytosol)
   Genes: PRDB01000004_1_486 or PRDB01000011_1_115

19. 3-hydroxyacyl-[acyl-carrier-protein] dehydratase (n-C18:0), EC 4.2.1.59
   R-3-Hydroxyoctadecanoyl-acyl-carrierprotein- -> H2O + trans-octadec-2-enoyl-[acyl-carrier protein]  (cytosol)
   Genes: PRDB01000001_1_1161 or PRDB01000017_1_95

20. (3R)-3-Hydroxybutanoyl-[acyl-carrier-protein] hydro-lyase, EC 4.2.1.59
   (R)-3-Hydroxyoctanoyl-[acyl-carrier protein] -> H2O + (2E)-Octenoyl-[acp]  (cytosol)
   Genes: PRDB01000001_1_1161 or PRDB01000002_1_336 or PRDB01000017_1_95

21. Octanoyl-[acyl-carrier protein]:malonyl-CoA C-acyltransferase(decarboxylating, oxoacyl- and enoyl-reducing), EC 1.3.1.9
   H+ + NADH + (2E)-Octenoyl-[acp] -> NAD + Octanoyl-ACP  (cytosol)
   Genes: PRDB01000002_1_336 or PRDB01000021_1_31

22. Octanoyl-[acyl-carrier protein]:malonyl-[acyl-carrier-protein] C-acyltransferase (decarboxylating), EC 2.3.1.179, 2.3.1.41
   H+ + Octanoyl-ACP + Malonyl-acyl-carrierprotein- -> CO2 + 3-oxodecanoyl-acp + ACP  (cytosol)
   Genes: PRDB01000002_1_336 or PRDB01000009_1_46 or PRDB01000011_1_113 or PRDB01000011_1_117 or PRDB01000020_1_105

23. (3R)-3-Hydroxydecanoyl-[acyl-carrier-protein]:NADP+ oxidoreductase, EC 1.1.1.100
   H+ + NADPH + 3-oxodecanoyl-acp -> NADP + (R)-3-Hydroxydecanoyl-[acyl-carrier protein]  (cytosol)
   Genes: PRDB01000002_1_336 or PRDB01000004_1_486 or PRDB01000011_1_115

24. (3R)-3-Hydroxybutanoyl-[acyl-carrier-protein] hydro-lyase, EC 4.2.1.59
   (R)-3-Hydroxydecanoyl-[acyl-carrier protein] <-> H2O + (2E)-Decenoyl-[acp]  (cytosol)
   Genes: PRDB01000001_1_1161 or PRDB01000002_1_336 or PRDB01000017_1_95

25. Decanoyl-[acyl-carrier protein]:malonyl-CoA C-acyltransferase(decarboxylating, oxoacyl- and enoyl-reducing), EC 1.3.1.9
   H+ + NADH + (2E)-Decenoyl-[acp] -> NAD + Decanoyl-ACP  (cytosol)
   Genes: PRDB01000002_1_336 or PRDB01000021_1_31

26. Decanoyl-[acyl-carrier protein]:malonyl-[acyl-carrier-protein] C-acyltransferase (decarboxylating), EC 2.3.1.179, 2.3.1.41
   H+ + Decanoyl-ACP + Malonyl-acyl-carrierprotein- -> CO2 + 3-oxododecanoyl-acp + ACP  (cytosol)
   Genes: PRDB01000002_1_336 or PRDB01000009_1_46 or PRDB01000011_1_113 or PRDB01000011_1_117 or PRDB01000020_1_105

27. (3R)-3-Hydroxydodecanoyl-[acyl-carrier-protein]:NADP+ oxidoreductase, EC 1.1.1.100
   NADP + D-3-Hydroxydodecanoyl-[acp] <-> H+ + NADPH + 3-oxododecanoyl-acp  (cytosol)
   Genes: PRDB01000002_1_336 or PRDB01000004_1_486 or PRDB01000011_1_115

28. (3R)-3-Hydroxypalmitoyl-[acyl-carrier-protein] hydro-lyase, EC 4.2.1.59
   HMA <-> H2O + (2E)-Tetradecenoyl-[acp]  (cytosol)
   Genes: PRDB01000001_1_1161 or PRDB01000002_1_336 or PRDB01000017_1_95

29. Tetradecanoyl-[acyl-carrier protein]:malonyl-CoA C-acyltransferase(decarboxylating, oxoacyl- and enoyl-reducing), EC 1.3.1.9
   H+ + NADH + (2E)-Tetradecenoyl-[acp] -> NAD + Myristoyl-ACP  (cytosol)
   Genes: PRDB01000002_1_336 or PRDB01000021_1_31

30. Tetradecanoyl-[acyl-carrier protein]:malonyl-[acyl-carrier-protein] C-acyltransferase (decarboxylating), EC 2.3.1.179, 2.3.1.41
   H+ + Myristoyl-ACP + Malonyl-acyl-carrierprotein- -> CO2 + 3-oxohexadecanoyl-acp + ACP  (cytosol)
   Genes: PRDB01000002_1_336 or PRDB01000009_1_46 or PRDB01000011_1_113 or PRDB01000011_1_117 or PRDB01000020_1_105

31. (3R)-3-Hydroxypalmitoyl-[acyl-carrier-protein]:NADP+ oxidoreductase, EC 1.1.1.100
   NADP + R-3-hydroxypalmitoyl-acyl-carrierprotein- <-> H+ + NADPH + 3-oxohexadecanoyl-acp  (cytosol)
   Genes: PRDB01000002_1_336 or PRDB01000004_1_486 or PRDB01000011_1_115

32. (3R)-3-Hydroxybutanoyl-[acyl-carrier protein]:NADP+ oxidoreductase, EC 1.1.1.100
   NADP + (R)-3-Hydroxybutanoyl-[acyl-carrier protein] <-> H+ + NADPH + Acetoacetyl-ACP  (cytosol)
   Genes: PRDB01000002_1_336 or PRDB01000004_1_486 or PRDB01000011_1_115

33. Acyl-[acyl-carrier-protein]:malonyl-[acyl-carrier-protein] C-acyltransferase (decarboxylating), EC 2.3.1.179, 2.3.1.41
   H+ + Malonyl-acyl-carrierprotein- + Acetyl-ACP -> CO2 + Acetoacetyl-ACP + ACP  (cytosol)
   Genes: PRDB01000002_1_336 or PRDB01000009_1_46 or PRDB01000011_1_113 or PRDB01000011_1_117 or PRDB01000020_1_105

34. 4-methyl-3-oxo-hexanoyl-ACP:NADP+ oxidoreductase, EC 1.1.1.100
   H+ + NADPH + 4-methyl-3-oxo-hexanoyl-ACP <-> NADP + 4-methyl-3-hydroxy-hexanoyl-ACP  (cytosol)
   Genes: PRDB01000004_1_486 or PRDB01000011_1_115

35. 6-methyl-3-oxo-octanoyl-ACP:NADP+ oxidoreductase, EC 1.1.1.100
   H+ + NADPH + 6-methyl-3-oxo-octanoyl-ACP <-> NADP + 6-methyl-3-hydroxy-octanoyl-ACP  (cytosol)
   Genes: PRDB01000004_1_486 or PRDB01000011_1_115

36. 8-methyl-3-oxo-decanoyl-ACP:NADP+ oxidoreductase, EC 1.1.1.100
   H+ + NADPH + 8-methyl-3-oxo-decanoyl-ACP <-> NADP + 8-methyl-3-hydroxy-decanoyl-ACP  (cytosol)
   Genes: PRDB01000004_1_486 or PRDB01000011_1_115

37. 10-methyl-3-oxo-dodecanoyl-ACP:NADP+ oxidoreductase, EC 1.1.1.100
   H+ + NADPH + 10-methyl-3-oxo-dodecanoyl-ACP <-> NADP + 10-methyl-3-hydroxy-dodecanoyl-ACP  (cytosol)
   Genes: PRDB01000004_1_486 or PRDB01000011_1_115

38. 12-methyl-3-oxo-tetra-decanoyl-ACP:NADP+ oxidoreductase, EC 1.1.1.100
   H+ + NADPH + 12-methyl-3-oxo-tetra-decanoyl-ACP <-> NADP + 12-methyl-3-hydroxy-tetra-decanoyl-ACP  (cytosol)
   Genes: PRDB01000004_1_486 or PRDB01000011_1_115

39. 14-methyl-3-oxo-hexa-decanoyl-ACP:NADP+ oxidoreductase, EC 1.1.1.100
   H+ + NADPH + 14-methyl-3-oxo-hexa-decanoyl-ACP <-> NADP + 14-methyl-3-hydroxy-hexa-decanoyl-ACP  (cytosol)
   Genes: PRDB01000004_1_486 or PRDB01000011_1_115

40. 5-methyl-3-oxo-hexanoyl-ACP:NADP+ oxidoreductase, EC 1.1.1.100
   H+ + NADPH + 5-methyl-3-oxo-hexanoyl-ACP <-> NADP + 5-methyl-3-hydroxy-hexanoyl-ACP  (cytosol)
   Genes: PRDB01000004_1_486 or PRDB01000011_1_115

41. 7-methyl-3-oxo-octanoyl-ACP:NADP+ oxidoreductase, EC 1.1.1.100
   H+ + NADPH + 7-methyl-3-oxo-octanoyl-ACP <-> NADP + 7-methyl-3-hydroxy-octanoyl-ACP  (cytosol)
   Genes: PRDB01000004_1_486 or PRDB01000011_1_115

42. 9-methyl-3-oxo-decanoyl-ACP:NADP+ oxidoreductase, EC 1.1.1.100
   H+ + NADPH + 9-methyl-3-oxo-decanoyl-ACP <-> NADP + 9-methyl-3-hydroxy-decanoyl-ACP  (cytosol)
   Genes: PRDB01000004_1_486 or PRDB01000011_1_115

43. 11-methyl-3-oxo-dodecanoyl-ACP:NADP+ oxidoreductase, EC 1.1.1.100
   H+ + NADPH + 11-methyl-3-oxo-dodecanoyl-ACP <-> NADP + 11-methyl-3-hydroxy-dodecanoyl-ACP  (cytosol)
   Genes: PRDB01000004_1_486 or PRDB01000011_1_115

44. 13-methyl-3-oxo-tetra-decanoyl-ACP:NADP+ oxidoreductase, EC 1.1.1.100
   H+ + NADPH + 13-methyl-3-oxo-tetra-decanoyl-ACP <-> NADP + 13-methyl-3-hydroxy-tetra-decanoyl-ACP  (cytosol)
   Genes: PRDB01000004_1_486 or PRDB01000011_1_115

45. 15-methyl-3-oxo-hexa-decanoyl-ACP:NADP+ oxidoreductase, EC 1.1.1.100
   H+ + NADPH + 15-methyl-3-oxo-hexa-decanoyl-ACP <-> NADP + 15-methyl-3-hydroxy-hexa-decanoyl-ACP  (cytosol)
   Genes: PRDB01000004_1_486 or PRDB01000011_1_115

46. 4-methyl-3-oxo-pentanoyl-ACP:NADP+ oxidoreductase, EC 1.1.1.100
   H+ + NADPH + 4-methyl-3-oxo-pentanoyl-ACP <-> NADP + 4-methyl-3-hydroxy-pentanoyl-ACP  (cytosol)
   Genes: PRDB01000004_1_486 or PRDB01000011_1_115

47. 6-methyl-3-oxo-heptanoyl-ACP:NADP+ oxidoreductase, EC 1.1.1.100
   H+ + NADPH + 6-methyl-3-oxo-heptanoyl-ACP <-> NADP + 6-methyl-3-hydroxy-heptanoyl-ACP  (cytosol)
   Genes: PRDB01000004_1_486 or PRDB01000011_1_115

48. 8-methyl-3-oxo-nonanoyl-ACP:NADP+ oxidoreductase, EC 1.1.1.100
   H+ + NADPH + 8-methyl-3-oxo-nonanoyl-ACP <-> NADP + 8-methyl-3-hydroxy-nonanoyl-ACP  (cytosol)
   Genes: PRDB01000004_1_486 or PRDB01000011_1_115

49. 10-methyl-3-oxo-undecanoyl-ACP:NADP+ oxidoreductase, EC 1.1.1.100
   H+ + NADPH + 10-methyl-3-oxo-undecanoyl-ACP <-> NADP + 10-methyl-3-hydroxy-undecanoyl-ACP  (cytosol)
   Genes: PRDB01000004_1_486 or PRDB01000011_1_115

50. 12-methyl-3-oxo-tridecanoyl-ACP:NADP+ oxidoreductase, EC 1.1.1.100
   H+ + NADPH + 12-methyl-3-oxo-tridecanoyl-ACP <-> NADP + 12-methyl-3-hydroxy-tridecanoyl-ACP  (cytosol)
   Genes: PRDB01000004_1_486 or PRDB01000011_1_115

51. 14-methyl-3-oxo-pentadecanoyl-ACP:NADP+ oxidoreductase, EC 1.1.1.100
   H+ + NADPH + 14-methyl-3-oxo-pentadecanoyl-ACP <-> NADP + 14-methyl-3-hydroxy-pentadecanoyl-ACP  (cytosol)
   Genes: PRDB01000004_1_486 or PRDB01000011_1_115

52. 3-Hydroxyoctodecanoyl-ACP:NADP+ oxidoreductase, EC 1.1.1.100
   H+ + NADPH + 3-Oxooctodecanoyl-ACP <-> NADP + 3-Hydroxyoctodecanoyl-ACP  (cytosol)
   Genes: PRDB01000004_1_486 or PRDB01000011_1_115

53. acyl-[acyl-carrier-protein]:NAD+ oxidoreductase, EC 1.3.1.9
   H+ + NADH + trans-2,3-Dehydroacyl-[acyl-carrier protein] -> NAD + Acyl-[acyl-carrier protein]  (cytosol)
   Genes: PRDB01000021_1_31

54. (3R)-3-Hydroxypalmitoyl-[acyl-carrier protein] hydro-lyase, EC 4.2.1.59
   R-3-hydroxypalmitoyl-acyl-carrierprotein- <-> H2O + 2-Hexadecenoyl-[acyl-carrier protein]  (cytosol)
   Genes: PRDB01000001_1_1161 or PRDB01000017_1_95

55. rxn07579, EC 1.3.1.9
   H+ + NADH + (2E)-Octadecenoyl-[acp] -> NAD + Stearoyl-[acyl-carrier protein]  (cytosol)
   Genes: PRDB01000021_1_31

56. 3-oxoacyl-[acyl-carrier-protein] synthase (n-C12:1), EC 2.3.1.179, 2.3.1.41
   H+ + Malonyl-acyl-carrierprotein- + cis-dec-3-enoyl-[acyl-carrier protein] -> CO2 + ACP + 3-oxo-cis-dodec-5-enoyl-[acyl-carrier protein]  (cytosol)
   Genes: PRDB01000009_1_46 or PRDB01000011_1_113 or PRDB01000020_1_105

57. 3-oxoacyl-[acyl-carrier-protein] reductase (n-C12:1), EC 1.1.1.100
   H+ + NADPH + 3-oxo-cis-dodec-5-enoyl-[acyl-carrier protein] <-> NADP + (R)-3-hydroxy-cis-dodec-5-enoyl-[acyl-carrier protein]  (cytosol)
   Genes: PRDB01000004_1_486 or PRDB01000011_1_115

58. 3-hydroxyacyl-[acyl-carrier-protein] dehydratase (n-C12:1), EC 4.2.1.59
   (R)-3-hydroxy-cis-dodec-5-enoyl-[acyl-carrier protein] -> H2O + trans-3-cis-5-dodecenoyl-[acyl-carrier protein]  (cytosol)
   Genes: PRDB01000001_1_1161 or PRDB01000017_1_95

59. enoyl-[acyl-carrier-protein] reductase (NADH) (n-C12:1), EC 1.3.1.9
   H+ + NADH + trans-3-cis-5-dodecenoyl-[acyl-carrier protein] <-> NAD + cis-dodec-5-enoyl-[acyl-carrier protein]  (cytosol)
   Genes: PRDB01000021_1_31

60. 3-oxoacyl-[acyl-carrier-protein] synthase (n-C14:1), EC 2.3.1.179, 2.3.1.41
   H+ + Malonyl-acyl-carrierprotein- + cis-dodec-5-enoyl-[acyl-carrier protein] -> CO2 + ACP + 3-oxo-cis-myristol-7-eoyl-[acyl-carrier protein]  (cytosol)
   Genes: PRDB01000009_1_46 or PRDB01000011_1_113 or PRDB01000020_1_105

61. 3-oxoacyl-[acyl-carrier-protein] reductase (n-C14:1), EC 1.1.1.100
   H+ + NADPH + 3-oxo-cis-myristol-7-eoyl-[acyl-carrier protein] <-> NADP + (R)-3-hydroxy-cis-myristol-7-eoyl-[acyl-carrier protein]  (cytosol)
   Genes: PRDB01000004_1_486 or PRDB01000011_1_115

62. 3-hydroxyacyl-[acyl-carrier-protein] dehydratase (n-C14:1), EC 4.2.1.59
   (R)-3-hydroxy-cis-myristol-7-eoyl-[acyl-carrier protein] -> H2O + trans-3-cis-7-myristoleoyl-[acyl-carrier protein]  (cytosol)
   Genes: PRDB01000001_1_1161 or PRDB01000017_1_95

63. enoyl-[acyl-carrier-protein] reductase (NADH) (n-C14:1), EC 1.3.1.9
   H+ + NADH + trans-3-cis-7-myristoleoyl-[acyl-carrier protein] <-> NAD + Tetradecenoyl-ACP  (cytosol)
   Genes: PRDB01000021_1_31

64. 3-oxoacyl-[acyl-carrier-protein] synthase (n-C16:1), EC 2.3.1.179, 2.3.1.41
   H+ + Malonyl-acyl-carrierprotein- + Tetradecenoyl-ACP -> CO2 + ACP + 3-oxo-cis-palm-9-eoyl-[acyl-carrier protein]  (cytosol)
   Genes: PRDB01000009_1_46 or PRDB01000011_1_113 or PRDB01000020_1_105

65. 3-oxoacyl-[acyl-carrier-protein] reductase (n-C16:1), EC 1.1.1.100
   H+ + NADPH + 3-oxo-cis-palm-9-eoyl-[acyl-carrier protein] <-> NADP + (R)-3-hydroxy-cis-palm-9-eoyl-[acyl-carrier protein]  (cytosol)
   Genes: PRDB01000004_1_486 or PRDB01000011_1_115

66. 3-hydroxyacyl-[acyl-carrier-protein] dehydratase (n-C16:1), EC 4.2.1.59
   (R)-3-hydroxy-cis-palm-9-eoyl-[acyl-carrier protein] -> H2O + trans-3-cis-9-palmitoleoyl-[acyl-carrier protein]  (cytosol)
   Genes: PRDB01000001_1_1161 or PRDB01000017_1_95

67. enoyl-[acyl-carrier-protein] reductase (NADH) (n-C16:1), EC 1.3.1.9
   H+ + NADH + trans-3-cis-9-palmitoleoyl-[acyl-carrier protein] <-> NAD + Hexadecenoyl-ACP  (cytosol)
   Genes: PRDB01000021_1_31

68. 3-oxoacyl-[acyl-carrier-protein] synthase (n-C18:1), EC 2.3.1.179, 2.3.1.41
   H+ + Malonyl-acyl-carrierprotein- + Hexadecenoyl-ACP -> CO2 + ACP + 3-oxo-cis-vacc-11-enoyl-[acyl-carrier protein]  (cytosol)
   Genes: PRDB01000009_1_46 or PRDB01000011_1_113 or PRDB01000020_1_105

69. 3-oxoacyl-[acyl-carrier-protein] reductase (n-C18:1), EC 1.1.1.100
   H+ + NADPH + 3-oxo-cis-vacc-11-enoyl-[acyl-carrier protein] <-> NADP + (R)-3-hydroxy-cis-vacc-11-enoyl-[acyl-carrier protein]  (cytosol)
   Genes: PRDB01000004_1_486 or PRDB01000011_1_115

70. 3-hydroxyacyl-[acyl-carrier-protein] dehydratase (n-C18:1), EC 4.2.1.59
   (R)-3-hydroxy-cis-vacc-11-enoyl-[acyl-carrier protein] -> H2O + trans-3-cis-11-vacceoyl-[acyl-carrier protein]  (cytosol)
   Genes: PRDB01000001_1_1161 or PRDB01000017_1_95

71. enoyl-[acyl-carrier-protein] reductase (NADH) (n-C18:1), EC 1.3.1.9
   H+ + NADH + trans-3-cis-11-vacceoyl-[acyl-carrier protein] <-> NAD + Octadecenoyl-ACP  (cytosol)
   Genes: PRDB01000021_1_31

72. b-ketoacyl synthetase (Iso-C14:0), EC 2.3.1.179, 2.3.1.41
   12 H+ + 8 NADPH + 4 Malonyl-acyl-carrierprotein- + Iso-C6:0 ACP -> 4 H2O + 4 CO2 + 8 NADP + 4 ACP + Iso-C14:0 ACP  (cytosol)
   Genes: PRDB01000009_1_46 or PRDB01000011_1_113 or PRDB01000020_1_105

73. b-ketoacyl synthetase (Iso-C15:0), EC 2.3.1.179, 2.3.1.41
   12 H+ + 8 NADPH + 4 Malonyl-acyl-carrierprotein- + Iso-C7:0 ACP -> 4 H2O + 4 CO2 + 8 NADP + 4 ACP + iso-C15:0 ACP  (cytosol)
   Genes: PRDB01000009_1_46 or PRDB01000011_1_113 or PRDB01000020_1_105

74. b-ketoacyl synthetase (C15:0), EC 2.3.1.179, 2.3.1.41
   15 H+ + 10 NADPH + 5 Malonyl-acyl-carrierprotein- + Fatty Acid (n-C5:0 ACP) -> 5 H2O + 5 CO2 + 10 NADP + 5 ACP + pentadecanoyl-ACP (n-C15:0ACP)  (cytosol)
   Genes: PRDB01000009_1_46 or PRDB01000011_1_113 or PRDB01000020_1_105

75. b-ketoacyl synthetase (Iso-C16:0), EC 2.3.1.179, 2.3.1.41
   15 H+ + 10 NADPH + 5 Malonyl-acyl-carrierprotein- + Iso-C6:0 ACP -> 5 H2O + 5 CO2 + 10 NADP + 5 ACP + Iso-C16:0 ACP  (cytosol)
   Genes: PRDB01000009_1_46 or PRDB01000011_1_113 or PRDB01000020_1_105

76. b-ketoacyl synthetase (C17:0), EC 2.3.1.179, 2.3.1.41
   18 H+ + 12 NADPH + 6 Malonyl-acyl-carrierprotein- + Fatty Acid (n-C5:0 ACP) -> 6 H2O + 6 CO2 + 12 NADP + 6 ACP + heptadecanoyl-ACP (n-C17:0ACP)  (cytosol)
   Genes: PRDB01000009_1_46 or PRDB01000011_1_113 or PRDB01000020_1_105

Genes: PRDB01000001_1_71, PRDB01000013_1_37, PRDB01000002_1_336, PRDB01000021_1_31, PRDB01000001_1_1161, PRDB01000017_1_95, PRDB01000004_1_486, PRDB01000011_1_115, PRDB01000009_1_46, PRDB01000011_1_113, PRDB01000011_1_117, PRDB01000020_1_105